Pathway: Biosynthesis of amino acids - Thermotoga maritima MSB8
KEGG pathway tmw01230
Organism: Thermotoga maritima MSB8 (Prokaryotes > Bacteria > Thermotogota > Thermotoga)
Projected from a reference pathway through KEGG orthologs, so not all of it need apply to this organism.
Class: Pathway map

Valine/isoleucine biosynthesis, pyruvate => valine / 2-oxobutanoate => isoleucine (module M00019, complete in this genome):
(1) Pyruvate => (S)-2-Acetolactate. (S)-2-Acetolactate + CO2 <=> 2 Pyruvate (R00226, EC 2.2.1.6). Catalysed by acetolactate synthase I/II/III large subunit: THMA_0561; acetolactate synthase I/III small subunit: THMA_0562.
(2) (S)-2-Acetolactate <=> 3-Hydroxy-3-methyl-2-oxobutanoic acid (R05071, EC 1.1.1.86). Catalysed by ketol-acid reductoisomerase: THMA_0563.
(3) 3-Hydroxy-3-methyl-2-oxobutanoic acid => (R)-2,3-Dihydroxy-3-methylbutanoate. (R)-2,3-Dihydroxy-3-methylbutanoate + NADP+ <=> 3-Hydroxy-3-methyl-2-oxobutanoic acid + NADPH + H+ (R04440, EC 1.1.1.86). Catalysed by ketol-acid reductoisomerase: THMA_0563.
* Alternative to steps 2-3: (S)-2-Acetolactate => (R)-2,3-Dihydroxy-3-methylbutanoate. (R)-2,3-Dihydroxy-3-methylbutanoate + NADP+ <=> (S)-2-Acetolactate + NADPH + H+ (R04439, EC 1.1.1.86). Catalysed by ketol-acid reductoisomerase: THMA_0563.
(4) (R)-2,3-Dihydroxy-3-methylbutanoate => 3-Methyl-2-oxobutanoic acid. (R)-2,3-Dihydroxy-3-methylbutanoate <=> 3-Methyl-2-oxobutanoic acid + H2O (R04441, EC 4.2.1.9). Catalysed by dihydroxy-acid dehydratase: THMA_0564.
(5) 3-Methyl-2-oxobutanoic acid <=> L-Valine. L-Valine + 2-Oxoglutarate <=> 3-Methyl-2-oxobutanoic acid + L-Glutamate (R01214, EC 2.6.1.42). Catalysed by branched-chain amino acid aminotransferase: THMA_0852.
(6) New starting compound: 2-Oxobutanoate => (S)-2-Aceto-2-hydroxybutanoate. Pyruvate + 2-Oxobutanoate <=> (S)-2-Aceto-2-hydroxybutanoate + CO2 (R08648, EC 2.2.1.6). Catalysed by acetolactate synthase I/II/III large subunit: THMA_0561; acetolactate synthase I/III small subunit: THMA_0562.
(7) (S)-2-Aceto-2-hydroxybutanoate <=> (R)-3-Hydroxy-3-methyl-2-oxopentanoate (R05069, EC 1.1.1.86). Catalysed by ketol-acid reductoisomerase: THMA_0563.
(8) (R)-3-Hydroxy-3-methyl-2-oxopentanoate => (R)-2,3-Dihydroxy-3-methylpentanoate. (R)-2,3-Dihydroxy-3-methylpentanoate + NADP+ <=> (R)-3-Hydroxy-3-methyl-2-oxopentanoate + NADPH + H+ (R05068, EC 1.1.1.86). Catalysed by ketol-acid reductoisomerase: THMA_0563.
(9) (R)-2,3-Dihydroxy-3-methylpentanoate => (S)-3-Methyl-2-oxopentanoic acid. (R)-2,3-Dihydroxy-3-methylpentanoate <=> (S)-3-Methyl-2-oxopentanoic acid + H2O (R05070, EC 4.2.1.9). Catalysed by dihydroxy-acid dehydratase: THMA_0564.
(10) (S)-3-Methyl-2-oxopentanoic acid <=> L-Isoleucine. L-Isoleucine + 2-Oxoglutarate <=> (S)-3-Methyl-2-oxopentanoic acid + L-Glutamate (R02199, EC 2.6.1.42). Catalysed by branched-chain amino acid aminotransferase: THMA_0852.

Histidine biosynthesis, PRPP => histidine (module M00026, complete in this genome):
(1) 5-Phospho-alpha-D-ribose 1-diphosphate => 1-(5-Phospho-D-ribosyl)-ATP. 1-(5-Phospho-D-ribosyl)-ATP + Diphosphate <=> ATP + 5-Phospho-alpha-D-ribose 1-diphosphate (R01071, EC 2.4.2.17). Catalysed by ATP phosphoribosyltransferase: THMA_1064.
(2) 1-(5-Phospho-D-ribosyl)-ATP => Phosphoribosyl-AMP. 1-(5-Phospho-D-ribosyl)-ATP + H2O <=> Phosphoribosyl-AMP + Diphosphate (R04035, EC 3.6.1.31). Catalysed by phosphoribosyl-AMP cyclohydrolase / phosphoribosyl-ATP pyrophosphohydrolase: THMA_1057.
(3) Phosphoribosyl-AMP => 5-(5-Phospho-D-ribosylaminoformimino)-1-(5-phosphoribosyl)-imidazole-4-carboxamide. Phosphoribosyl-AMP + H2O <=> 5-(5-Phospho-D-ribosylaminoformimino)-1-(5-phosphoribosyl)-imidazole-4-carboxamide (R04037, EC 3.5.4.19). Catalysed by phosphoribosyl-AMP cyclohydrolase / phosphoribosyl-ATP pyrophosphohydrolase: THMA_1057.
(4) 5-(5-Phospho-D-ribosylaminoformimino)-1-(5-phosphoribosyl)-imidazole-4-carboxamide <=> N-(5'-Phospho-D-1'-ribulosylformimino)-5-amino-1-(5''-phospho-D-ribosyl)-4-imidazolecarboxamide (R04640, EC 5.3.1.16). Catalysed by phosphoribosylformimino-5-aminoimidazole carboxamide ribotide isomerase: THMA_1059.
(5) N-(5'-Phospho-D-1'-ribulosylformimino)-5-amino-1-(5''-phospho-D-ribosyl)-4-imidazolecarboxamide => D-erythro-1-(Imidazol-4-yl)glycerol 3-phosphate. N-(5'-Phospho-D-1'-ribulosylformimino)-5-amino-1-(5''-phospho-D-ribosyl)-4-imidazolecarboxamide + L-Glutamine <=> D-erythro-1-(Imidazol-4-yl)glycerol 3-phosphate + 1-(5'-Phosphoribosyl)-5-amino-4-imidazolecarboxamide + L-Glutamate (R04558, EC 4.3.2.10). Catalysed by imidazole glycerol-phosphate synthase subunit HisF: THMA_1058; imidazole glycerol-phosphate synthase subunit HisH: THMA_1060.
(6) D-erythro-1-(Imidazol-4-yl)glycerol 3-phosphate => 3-(Imidazol-4-yl)-2-oxopropyl phosphate. D-erythro-1-(Imidazol-4-yl)glycerol 3-phosphate <=> 3-(Imidazol-4-yl)-2-oxopropyl phosphate + H2O (R03457, EC 4.2.1.19). Catalysed by imidazoleglycerol-phosphate dehydratase: hisB (THMA_1061).
(7) 3-(Imidazol-4-yl)-2-oxopropyl phosphate => L-Histidinol phosphate. L-Histidinol phosphate + 2-Oxoglutarate <=> 3-(Imidazol-4-yl)-2-oxopropyl phosphate + L-Glutamate (R03243, EC 2.6.1.9). Catalysed by histidinol-phosphate aminotransferase: THMA_1062.
(8) L-Histidinol phosphate => L-Histidinol. L-Histidinol phosphate + H2O <=> L-Histidinol + Orthophosphate (R03013, EC 3.1.3.15). Catalysed by histidinol-phosphatase (PHP family): THMA_0823.
(9) L-Histidinol => L-Histidinal. L-Histidinol + NAD+ <=> L-Histidinal + NADH + H+ (R03012, EC 1.1.1.23). Catalysed by histidinol dehydrogenase: THMA_1063.
(10) L-Histidinal => L-Histidine. L-Histidinal + H2O + NAD+ <=> L-Histidine + NADH + H+ (R01163, EC 1.1.1.23). Catalysed by histidinol dehydrogenase: THMA_1063.

Tryptophan biosynthesis, chorismate => tryptophan (module M00023, complete in this genome):
(1) Chorismate => Anthranilate. Chorismate + Ammonia <=> Anthranilate + Pyruvate + H2O (R00985, EC 4.1.3.27). Catalysed by anthranilate synthase component I: THMA_0137; anthranilate synthase/phosphoribosyltransferase: THMA_0136. Alternatively: Chorismate + L-Glutamine <=> Anthranilate + Pyruvate + L-Glutamate (R00986, EC 4.1.3.27). Catalysed by anthranilate synthase component I: THMA_0137; anthranilate synthase/phosphoribosyltransferase: THMA_0136.
(2) Anthranilate => N-(5-Phospho-D-ribosyl)anthranilate. N-(5-Phospho-D-ribosyl)anthranilate + Diphosphate <=> Anthranilate + 5-Phospho-alpha-D-ribose 1-diphosphate (R01073, EC 2.4.2.18). Catalysed by anthranilate synthase/phosphoribosyltransferase: THMA_0136.
(3) N-(5-Phospho-D-ribosyl)anthranilate <=> 1-(2-Carboxyphenylamino)-1-deoxy-D-ribulose 5-phosphate (R03509, EC 5.3.1.24). Catalysed by phosphoribosylanthranilate isomerase: THMA_0134.
(4) 1-(2-Carboxyphenylamino)-1-deoxy-D-ribulose 5-phosphate => Indoleglycerol phosphate. 1-(2-Carboxyphenylamino)-1-deoxy-D-ribulose 5-phosphate <=> Indoleglycerol phosphate + CO2 + H2O (R03508, EC 4.1.1.48). Catalysed by indole-3-glycerol phosphate synthase: THMA_0135.
(5) Indoleglycerol phosphate => L-Tryptophan. L-Serine + Indoleglycerol phosphate <=> L-Tryptophan + D-Glyceraldehyde 3-phosphate + H2O (R02722, EC 4.2.1.20). Catalysed by tryptophan synthase alpha chain: THMA_0132; tryptophan synthase beta chain: THMA_0133; tryptophan synthase beta chain: THMA_0552.

Glycolysis, core module involving three-carbon compounds (module M00002, complete in this genome):
(1) Glycerone phosphate <=> D-Glyceraldehyde 3-phosphate. D-Glyceraldehyde 3-phosphate <=> Glycerone phosphate (R01015, EC 5.3.1.1). Catalysed by triosephosphate isomerase (TIM): THMA_0704.
(2) D-Glyceraldehyde 3-phosphate <=> 3-Phospho-D-glyceroyl phosphate. D-Glyceraldehyde 3-phosphate + Orthophosphate + NAD+ <=> 3-Phospho-D-glyceroyl phosphate + NADH + H+ (R01061, EC 1.2.1.12). Catalysed by glyceraldehyde 3-phosphate dehydrogenase (phosphorylating): THMA_0703.
(3) 3-Phospho-D-glyceroyl phosphate <=> 3-Phospho-D-glycerate. ATP + 3-Phospho-D-glycerate <=> ADP + 3-Phospho-D-glyceroyl phosphate (R01512, EC 2.7.2.3). Catalysed by phosphoglycerate kinase: THMA_0704.
(4) 3-Phospho-D-glycerate <=> 2-Phospho-D-glycerate. 2-Phospho-D-glycerate <=> 3-Phospho-D-glycerate (R01518, EC 5.4.2.12). Catalysed by 2,3-bisphosphoglycerate-independent phosphoglycerate mutase: THMA_1818.
(5) 2-Phospho-D-glycerate <=> Phosphoenolpyruvate. 2-Phospho-D-glycerate <=> Phosphoenolpyruvate + H2O (R00658, EC 4.2.1.11). Catalysed by enolase 1/2/3: eno (THMA_0899).
(6) Phosphoenolpyruvate => Pyruvate. ATP + Pyruvate <=> ADP + Phosphoenolpyruvate (R00200, EC 2.7.1.40). Catalysed by pyruvate kinase: THMA_0215.

Threonine biosynthesis, aspartate => homoserine => threonine (module M00018, complete in this genome):
(1) L-Aspartate => 4-Phospho-L-aspartate. ATP + L-Aspartate <=> ADP + 4-Phospho-L-aspartate (R00480, EC 2.7.2.4). Catalysed by aspartate kinase: THMA_1550; bifunctional aspartokinase / homoserine dehydrogenase 1: THMA_0560.
(2) 4-Phospho-L-aspartate => L-Aspartate 4-semialdehyde. L-Aspartate 4-semialdehyde + Orthophosphate + NADP+ <=> 4-Phospho-L-aspartate + NADPH + H+ (R02291, EC 1.2.1.11). Catalysed by aspartate-semialdehyde dehydrogenase: THMA_1555.
(3) L-Aspartate 4-semialdehyde => L-Homoserine. L-Homoserine + NAD+ <=> L-Aspartate 4-semialdehyde + NADH + H+ (R01773, EC 1.1.1.3). Catalysed by bifunctional aspartokinase / homoserine dehydrogenase 1: THMA_0560. Alternatively: L-Homoserine + NADP+ <=> L-Aspartate 4-semialdehyde + NADPH + H+ (R01775, EC 1.1.1.3). Catalysed by bifunctional aspartokinase / homoserine dehydrogenase 1: THMA_0560.
(4) L-Homoserine => O-Phospho-L-homoserine. ATP + L-Homoserine <=> ADP + O-Phospho-L-homoserine (R01771, EC 2.7.1.39). Catalysed by homoserine kinase: THMA_0558.
(5) O-Phospho-L-homoserine => L-Threonine. O-Phospho-L-homoserine + H2O <=> L-Threonine + Orthophosphate (R01466, EC 4.2.3.1). Catalysed by threonine synthase: THMA_0559.

Ornithine biosynthesis, glutamate => ornithine (module M00028, complete in this genome):
(1) L-Glutamate => N-Acetyl-L-glutamate. Acetyl-CoA + L-Glutamate <=> CoA + N-Acetyl-L-glutamate (R00259, EC 2.3.1.1). Catalysed by glutamate N-acetyltransferase / amino-acid N-acetyltransferase: THMA_1827.
(2) N-Acetyl-L-glutamate => N-Acetyl-L-glutamate 5-phosphate. ATP + N-Acetyl-L-glutamate <=> ADP + N-Acetyl-L-glutamate 5-phosphate (R02649, EC 2.7.2.8). Catalysed by acetylglutamate kinase: THMA_1828.
(3) N-Acetyl-L-glutamate 5-phosphate => N-Acetyl-L-glutamate 5-semialdehyde. N-Acetyl-L-glutamate 5-semialdehyde + Orthophosphate + NADP+ <=> N-Acetyl-L-glutamate 5-phosphate + NADPH + H+ (R03443, EC 1.2.1.38). Catalysed by N-acetyl-gamma-glutamyl-phosphate reductase: argC (THMA_1826).
(4) N-Acetyl-L-glutamate 5-semialdehyde => N-Acetylornithine. N-Acetylornithine + 2-Oxoglutarate <=> N-Acetyl-L-glutamate 5-semialdehyde + L-Glutamate (R02283, EC 2.6.1.11). Catalysed by acetylornithine/N-succinyldiaminopimelate aminotransferase: THMA_1829.
(5) N-Acetylornithine => L-Ornithine. N-Acetylornithine + L-Glutamate <=> L-Ornithine + N-Acetyl-L-glutamate (R02282, EC 2.3.1.35). Catalysed by glutamate N-acetyltransferase / amino-acid N-acetyltransferase: THMA_1827.

Pentose phosphate pathway, non-oxidative phase, fructose-6P => ribose-5P (module M00007, complete in this genome):
(1) D-Fructose 6-phosphate + D-Glyceraldehyde 3-phosphate <=> D-Erythrose 4-phosphate + D-Xylulose 5-phosphate (R01067, EC 2.2.1.1). Catalysed by transketolase: THMA_0976, THMA_0977, THMA_1806.
(2) D-Erythrose 4-phosphate + D-Fructose 6-phosphate <=> Sedoheptulose 7-phosphate + D-Glyceraldehyde 3-phosphate. Sedoheptulose 7-phosphate + D-Glyceraldehyde 3-phosphate <=> D-Erythrose 4-phosphate + D-Fructose 6-phosphate (R08575, EC 2.2.1.2). Catalysed by transaldolase: THMA_0302.
(3) Sedoheptulose 7-phosphate + D-Glyceraldehyde 3-phosphate <=> D-Ribose 5-phosphate + D-Xylulose 5-phosphate (R01641, EC 2.2.1.1). Catalysed by transketolase: THMA_0976, THMA_0977, THMA_1806.
(4) D-Xylulose 5-phosphate <=> D-Ribulose 5-phosphate. D-Ribulose 5-phosphate <=> D-Xylulose 5-phosphate (R01529, EC 5.1.3.1). Catalysed by ribulose-phosphate 3-epimerase: THMA_1760.
(5) D-Ribulose 5-phosphate <=> D-Ribose 5-phosphate. D-Ribose 5-phosphate <=> D-Ribulose 5-phosphate (R01056, EC 5.3.1.6). Catalysed by ribose 5-phosphate isomerase B: THMA_1102.

Proline biosynthesis, glutamate => proline (module M00015, complete in this genome):
(1) L-Glutamate => L-Glutamyl 5-phosphate. ATP + L-Glutamate <=> ADP + L-Glutamyl 5-phosphate (R00239, EC 2.7.2.11). Catalysed by glutamate 5-kinase: THMA_0301.
(2) L-Glutamyl 5-phosphate => L-Glutamate 5-semialdehyde. L-Glutamate 5-semialdehyde + Orthophosphate + NADP+ <=> L-Glutamyl 5-phosphate + NADPH + H+ (R03313, EC 1.2.1.41). Catalysed by glutamate-5-semialdehyde dehydrogenase: proA (THMA_0300).
(3) L-Glutamate 5-semialdehyde => (S)-1-Pyrroline-5-carboxylate. L-Glutamate 5-semialdehyde <=> (S)-1-Pyrroline-5-carboxylate + H2O (R03314). Non-enzymatic.
(4) (S)-1-Pyrroline-5-carboxylate => L-Proline. L-Proline + NADP+ <=> (S)-1-Pyrroline-5-carboxylate + NADPH + H+ (R01251, EC 1.5.1.2). Catalysed by pyrroline-5-carboxylate reductase: THMA_0592.

Arginine biosynthesis, ornithine => arginine (module M00844, complete in this genome):
(1) Carbamoyl phosphate + L-Ornithine => L-Citrulline. Carbamoyl phosphate + L-Ornithine <=> Orthophosphate + L-Citrulline (R01398, EC 2.1.3.3). Catalysed by ornithine carbamoyltransferase: THMA_1120.
(2) L-Citrulline + L-Aspartate => N-(L-Arginino)succinate. ATP + L-Citrulline + L-Aspartate <=> AMP + Diphosphate + N-(L-Arginino)succinate (R01954, EC 6.3.4.5). Catalysed by argininosuccinate synthase: THMA_1824.
(3) N-(L-Arginino)succinate => L-Arginine + Fumarate. N-(L-Arginino)succinate <=> Fumarate + L-Arginine (R01086, EC 4.3.2.1). Catalysed by argininosuccinate lyase: THMA_1825.

Cysteine biosynthesis, serine => cysteine (module M00021, complete in this genome):
(1) L-Serine => O-Acetyl-L-serine. L-Serine + Acetyl-CoA <=> O-Acetyl-L-serine + CoA (R00586, EC 2.3.1.30). Catalysed by serine O-acetyltransferase: THMA_0681.
(2) O-Acetyl-L-serine + Hydrogen sulfide => L-Cysteine. O-Acetyl-L-serine + Hydrogen sulfide <=> L-Cysteine + Acetate (R00897, EC 2.5.1.47). Catalysed by cysteine synthase: THMA_0680.

Lysine biosynthesis, acetyl-DAP pathway, aspartate => lysine (module M00525, partly present):
(1) L-Aspartate => 4-Phospho-L-aspartate. Reaction R00480 (THMA_1550, THMA_0560), as in step 1 of module M00018.
(2) 4-Phospho-L-aspartate => L-Aspartate 4-semialdehyde. Reaction R02291 (THMA_1555), as in step 2 of module M00018.
(3) L-Aspartate 4-semialdehyde => (2S,4S)-4-Hydroxy-2,3,4,5-tetrahydrodipicolinate. L-Aspartate 4-semialdehyde + Pyruvate <=> (2S,4S)-4-Hydroxy-2,3,4,5-tetrahydrodipicolinate + H2O (R10147, EC 4.3.3.7). Catalysed by 4-hydroxy-tetrahydrodipicolinate synthase: THMA_1553.
(4) (2S,4S)-4-Hydroxy-2,3,4,5-tetrahydrodipicolinate => 2,3,4,5-Tetrahydrodipicolinate. 2,3,4,5-Tetrahydrodipicolinate + NAD+ + H2O <=> (2S,4S)-4-Hydroxy-2,3,4,5-tetrahydrodipicolinate + NADH + H+ (R04198, EC 1.17.1.8). Catalysed by 4-hydroxy-tetrahydrodipicolinate reductase: THMA_1552. Alternatively: 2,3,4,5-Tetrahydrodipicolinate + NADP+ + H2O <=> (2S,4S)-4-Hydroxy-2,3,4,5-tetrahydrodipicolinate + NADPH + H+ (R04199, EC 1.17.1.8). Catalysed by 4-hydroxy-tetrahydrodipicolinate reductase: THMA_1552.
(5) 2,3,4,5-Tetrahydrodipicolinate => N-Acetyl-L-2-amino-6-oxopimelate. 2,3,4,5-Tetrahydrodipicolinate + Acetyl-CoA + H2O <=> N-Acetyl-L-2-amino-6-oxopimelate + CoA (R04364, EC 2.3.1.89). Catalysed by tetrahydrodipicolinate N-acetyltransferase: THMA_1551.
(6) N-Acetyl-L-2-amino-6-oxopimelate => N6-Acetyl-LL-2,6-diaminoheptanedioate. Reaction R04467. No gene is listed for this step.
(7) N6-Acetyl-LL-2,6-diaminoheptanedioate => LL-2,6-Diaminoheptanedioate. N6-Acetyl-LL-2,6-diaminoheptanedioate + H2O <=> Acetate + LL-2,6-Diaminoheptanedioate (R02733, EC 3.5.1.47). Catalysed by N-acetyldiaminopimelate deacetylase: THMA_1548.
(8) LL-2,6-Diaminoheptanedioate <=> meso-2,6-Diaminoheptanedioate (R02735, EC 5.1.1.7). Catalysed by diaminopimelate epimerase: THMA_1554.
(9) meso-2,6-Diaminoheptanedioate => L-Lysine. meso-2,6-Diaminoheptanedioate <=> L-Lysine + CO2 (R00451, EC 4.1.1.20). Catalysed by diaminopimelate decarboxylase: THMA_1549.

Lysine biosynthesis, succinyl-DAP pathway, aspartate => lysine (module M00016, partly present):
(1) L-Aspartate => 4-Phospho-L-aspartate. Reaction R00480 (THMA_1550, THMA_0560), as in step 1 of module M00018.
(2) 4-Phospho-L-aspartate => L-Aspartate 4-semialdehyde. Reaction R02291 (THMA_1555), as in step 2 of module M00018.
(3) L-Aspartate 4-semialdehyde => (2S,4S)-4-Hydroxy-2,3,4,5-tetrahydrodipicolinate. Reaction R10147 (THMA_1553), as in step 3 of module M00525.
(4) (2S,4S)-4-Hydroxy-2,3,4,5-tetrahydrodipicolinate => 2,3,4,5-Tetrahydrodipicolinate. Reaction R04198 (THMA_1552), as in step 4 of module M00525. Alternatively: Reaction R04199 (THMA_1552), as in step 4 of module M00525.
(5) 2,3,4,5-Tetrahydrodipicolinate => N-Succinyl-2-L-amino-6-oxoheptanedioate. Reaction R04365. No gene is listed for this step.
(6) N-Succinyl-2-L-amino-6-oxoheptanedioate => N-Succinyl-LL-2,6-diaminoheptanedioate. N-Succinyl-LL-2,6-diaminoheptanedioate + 2-Oxoglutarate <=> N-Succinyl-2-L-amino-6-oxoheptanedioate + L-Glutamate (R04475, EC 2.6.1.17). Catalysed by acetylornithine/N-succinyldiaminopimelate aminotransferase: THMA_1829.
(7) N-Succinyl-LL-2,6-diaminoheptanedioate => LL-2,6-Diaminoheptanedioate. N-Succinyl-LL-2,6-diaminoheptanedioate + H2O <=> Succinate + LL-2,6-Diaminoheptanedioate (R02734, EC 3.5.1.18). Catalysed by succinyl-diaminopimelate desuccinylase: THMA_1707.
(8) LL-2,6-Diaminoheptanedioate => meso-2,6-Diaminoheptanedioate. Reaction R02735 (THMA_1554), as in step 8 of module M00525.
(9) meso-2,6-Diaminoheptanedioate => L-Lysine. Reaction R00451 (THMA_1549), as in step 9 of module M00525.

Methionine biosynthesis, aspartate => homoserine => methionine (module M00017, partly present):
(1) L-Aspartate => 4-Phospho-L-aspartate. Reaction R00480 (THMA_1550, THMA_0560), as in step 1 of module M00018.
(2) 4-Phospho-L-aspartate => L-Aspartate 4-semialdehyde. Reaction R02291 (THMA_1555), as in step 2 of module M00018.
(3) L-Aspartate 4-semialdehyde => L-Homoserine. Reaction R01773 (THMA_0560), as in step 3 of module M00018. Alternatively: Reaction R01775 (THMA_0560), as in step 3 of module M00018.
(4) L-Homoserine => O-Succinyl-L-homoserine. Succinyl-CoA + L-Homoserine <=> CoA + O-Succinyl-L-homoserine (R01777, EC 2.3.1.46). Catalysed by homoserine O-succinyltransferase/O-acetyltransferase: THMA_0903.
(5) O-Succinyl-L-homoserine => L-Cystathionine. Reaction R03260. No gene is listed for this step.
(6) From the product of step 3: L-Homoserine => O-Phospho-L-homoserine. Reaction R01771 (THMA_0558), as in step 4 of module M00018.
(7) O-Phospho-L-homoserine => L-Cystathionine. Reaction R13363. No gene is listed for this step.
(8) L-Cystathionine => L-Homocysteine. Reaction R01286. No gene is listed for this step.
(9) L-Homocysteine => L-Methionine. 5-Methyltetrahydrofolate + L-Homocysteine <=> Tetrahydrofolate + L-Methionine (R00946, EC 2.1.1.13). Catalysed by 5-methyltetrahydrofolate--homocysteine methyltransferase: THMA_0275. Alternatively: 5-Methyltetrahydropteroyltri-L-glutamate + L-Homocysteine <=> Tetrahydropteroyltri-L-glutamate + L-Methionine (R04405, EC 2.1.1.14). Catalysed by 5-methyltetrahydropteroyltriglutamate--homocysteine methyltransferase: THMA_1312.

Shikimate pathway, phosphoenolpyruvate + erythrose-4P => chorismate (module M00022, partly present):
(1) Phosphoenolpyruvate + D-Erythrose 4-phosphate => 2-Dehydro-3-deoxy-D-arabino-heptonate 7-phosphate. Phosphoenolpyruvate + D-Erythrose 4-phosphate + H2O <=> 2-Dehydro-3-deoxy-D-arabino-heptonate 7-phosphate + Orthophosphate (R01826, EC 2.5.1.54). Catalysed by 3-deoxy-7-phosphoheptulonate synthase: THMA_0351.
(2) 2-Dehydro-3-deoxy-D-arabino-heptonate 7-phosphate => 3-Dehydroquinate. 2-Dehydro-3-deoxy-D-arabino-heptonate 7-phosphate <=> 3-Dehydroquinate + Orthophosphate (R03083, EC 4.2.3.4). Catalysed by shikimate kinase / 3-dehydroquinate synthase: THMA_0356.
(3) 3-Dehydroquinate => 3-Dehydroshikimate. 3-Dehydroquinate <=> 3-Dehydroshikimate + H2O (R03084, EC 4.2.1.10). Catalysed by 3-dehydroquinate dehydratase II: THMA_0357.
(4) 3-Dehydroshikimate => Shikimate. Reaction R02413. No gene is listed for this step.
(5) Shikimate => Shikimate 3-phosphate. ATP + Shikimate <=> ADP + Shikimate 3-phosphate (R02412, EC 2.7.1.71). Catalysed by shikimate kinase / 3-dehydroquinate synthase: THMA_0356.
(6) Shikimate 3-phosphate => 5-O-(1-Carboxyvinyl)-3-phosphoshikimate. Phosphoenolpyruvate + Shikimate 3-phosphate <=> Orthophosphate + 5-O-(1-Carboxyvinyl)-3-phosphoshikimate (R03460, EC 2.5.1.19). Catalysed by 3-phosphoshikimate 1-carboxyvinyltransferase: THMA_0353.
(7) 5-O-(1-Carboxyvinyl)-3-phosphoshikimate => Chorismate. 5-O-(1-Carboxyvinyl)-3-phosphoshikimate <=> Chorismate + Orthophosphate (R01714, EC 4.2.3.5). Catalysed by chorismate synthase: THMA_0355.

Tyrosine biosynthesis, chorismate => HPP => tyrosine (module M00025, partly present):
(1) Chorismate <=> Prephenate (R01715, EC 5.4.99.5). Catalysed by chorismate mutase / prephenate dehydratase: THMA_0150.
(2) Prephenate => 3-(4-Hydroxyphenyl)pyruvate. Prephenate + NAD+ <=> 3-(4-Hydroxyphenyl)pyruvate + CO2 + NADH + H+ (R01728, EC 1.3.1.12). Catalysed by prephenate dehydrogenase: THMA_0352.
(3) 3-(4-Hydroxyphenyl)pyruvate => L-Tyrosine. L-Tyrosine + 2-Oxoglutarate <=> 3-(4-Hydroxyphenyl)pyruvate + L-Glutamate (R00734, EC 2.6.1.1, 2.6.1.9). Catalysed by aspartate aminotransferase: THMA_1280, THMA_1740; histidinol-phosphate aminotransferase: THMA_1062.

Isoleucine biosynthesis, pyruvate => 2-oxobutanoate (module M00535, partly present):
(1) Pyruvate => (R)-2-Methylmalate. Reaction R07399. No gene is listed for this step.
(2) (R)-2-Methylmalate => 2-Methylmaleate. (R)-2-Methylmalate <=> 2-Methylmaleate + H2O (R03896, EC 4.2.1.35). Catalysed by 3-isopropylmalate/(R)-2-methylmalate dehydratase large subunit: THMA_0298, THMA_0567; 3-isopropylmalate/(R)-2-methylmalate dehydratase small subunit: THMA_0299, THMA_0568.
(3) 2-Methylmaleate => D-erythro-3-Methylmalate. 2-Methylmaleate + H2O <=> D-erythro-3-Methylmalate (R03898, EC 4.2.1.35). Catalysed by 3-isopropylmalate/(R)-2-methylmalate dehydratase large subunit: THMA_0298, THMA_0567; 3-isopropylmalate/(R)-2-methylmalate dehydratase small subunit: THMA_0299, THMA_0568.
(4) D-erythro-3-Methylmalate => 2-Oxobutanoate. 2-Oxobutanoate + CO2 + NADH + H+ <=> D-erythro-3-Methylmalate + NAD+ (R00994, EC 1.1.1.85). Catalysed by 3-isopropylmalate dehydrogenase: THMA_0569.

Serine biosynthesis, glycerate-3P => serine (module M00020, partly present):
(1) 3-Phospho-D-glycerate <=> 3-Phosphonooxypyruvate. 3-Phospho-D-glycerate + NAD+ <=> 3-Phosphonooxypyruvate + NADH + H+ (R01513, EC 1.1.1.95). Catalysed by D-3-phosphoglycerate dehydrogenase / 2-oxoglutarate reductase: THMA_0334.
(2) 3-Phosphonooxypyruvate <=> O-Phospho-L-serine. Reaction R04173. No gene is listed for this step.
(3) O-Phospho-L-serine => L-Serine. O-Phospho-L-serine + H2O <=> L-Serine + Orthophosphate (R00582, EC 3.1.3.3). Catalysed by phosphoserine phosphatase: THMA_1400.

Formaldehyde assimilation, ribulose monophosphate pathway (module M00345, partly present):
(1) D-Ribulose 5-phosphate + Formaldehyde <=> D-arabino-Hex-3-ulose 6-phosphate. Reaction R05338. No gene is listed for this step.
(2) D-arabino-Hex-3-ulose 6-phosphate <=> D-Fructose 6-phosphate. Reaction R05339. No gene is listed for this step.
(3) D-Fructose 6-phosphate <=> D-Fructose 1,6-bisphosphate. ATP + D-Fructose 6-phosphate <=> ADP + D-Fructose 1,6-bisphosphate (R00756, EC 2.7.1.11). Catalysed by 6-phosphofructokinase 1: THMA_0216; ATP-dependent phosphofructokinase / diphosphate-dependent phosphofructokinase: THMA_0296.
(4) D-Fructose 1,6-bisphosphate <=> D-Glyceraldehyde 3-phosphate. D-Fructose 1,6-bisphosphate <=> Glycerone phosphate + D-Glyceraldehyde 3-phosphate (R01068, EC 4.1.2.13). Catalysed by fructose-bisphosphate aldolase, class II: kbaY (THMA_0280).

Citrate cycle, first carbon oxidation, oxaloacetate => 2-oxoglutarate (module M00010, partly present):
(1) Oxaloacetate + Acetyl-CoA => Citrate. Citrate + CoA <=> Acetyl-CoA + H2O + Oxaloacetate (R00351, EC 2.3.3.1, 2.3.3.5). Catalysed by citrate synthase: THMA_0297.
(2) Citrate => Isocitrate. Reaction R01325 then R01900 or R01324. No gene is listed for this step.
(3) Isocitrate => 2-Oxoglutarate. Isocitrate + NADP+ <=> Oxalosuccinate + NADPH + H+ (R01899, EC 1.1.1.42). Catalysed by isocitrate dehydrogenase: THMA_1172. Then: Oxalosuccinate <=> 2-Oxoglutarate + CO2 (R00268, EC 1.1.1.42). Catalysed by isocitrate dehydrogenase: THMA_1172. Alternatively: Isocitrate + NADP+ <=> 2-Oxoglutarate + CO2 + NADPH + H+ (R00267, EC 1.1.1.42). Catalysed by isocitrate dehydrogenase: THMA_1172.

Further reactions:
* L-Threonine => 2-Oxobutanoate. L-Threonine <=> 2-Oxobutanoate + Ammonia (R00996, EC 4.3.1.19). Catalysed by threonine dehydratase: THMA_0364.
* L-Methionine => S-Adenosyl-L-methionine. Orthophosphate + Diphosphate + S-Adenosyl-L-methionine <=> ATP + L-Methionine + H2O (R00177, EC 2.5.1.6). Catalysed by S-adenosylmethionine synthetase: THMA_1699.
* S-Adenosyl-L-homocysteine => S-Ribosyl-L-homocysteine. S-Adenosyl-L-homocysteine + H2O <=> S-Ribosyl-L-homocysteine + Adenine (R00194, EC 3.2.2.9). Catalysed by adenosylhomocysteine nucleosidase: THMA_1152.
* Prephenate => Phenylpyruvate. Prephenate <=> Phenylpyruvate + H2O + CO2 (R01373, EC 4.2.1.51). Catalysed by chorismate mutase / prephenate dehydratase: THMA_0150.
* Phenylpyruvate => L-Phenylalanine. L-Phenylalanine + 2-Oxoglutarate <=> Phenylpyruvate + L-Glutamate (R00694, EC 2.6.1.1, 2.6.1.9). Catalysed by aspartate aminotransferase: THMA_1280, THMA_1740; histidinol-phosphate aminotransferase: THMA_1062.
* L-Arogenate => L-Phenylalanine. L-Arogenate <=> L-Phenylalanine + H2O + CO2 (R00691, EC 4.2.1.51). Catalysed by chorismate mutase / prephenate dehydratase: THMA_0150.
* D-Ribose 5-phosphate => 5-Phospho-alpha-D-ribose 1-diphosphate. ATP + D-Ribose 5-phosphate <=> AMP + 5-Phospho-alpha-D-ribose 1-diphosphate (R01049, EC 2.7.6.1). Catalysed by ribose-phosphate pyrophosphokinase: THMA_1669.
* 3-Methyl-2-oxobutanoic acid => alpha-Isopropylmalate. alpha-Isopropylmalate + CoA <=> Acetyl-CoA + 3-Methyl-2-oxobutanoic acid + H2O (R01213, EC 2.3.3.13). Catalysed by 2-isopropylmalate synthase: THMA_0565, THMA_0566.
* alpha-Isopropylmalate => (2R,3S)-3-Isopropylmalate. (2R,3S)-3-Isopropylmalate <=> alpha-Isopropylmalate (R10170, EC 4.2.1.33). Catalysed by 3-isopropylmalate/(R)-2-methylmalate dehydratase large subunit: THMA_0298, THMA_0567; 3-isopropylmalate/(R)-2-methylmalate dehydratase small subunit: THMA_0299, THMA_0568.
* (2R,3S)-3-Isopropylmalate => 4-Methyl-2-oxopentanoate. (2R,3S)-3-Isopropylmalate + NAD+ <=> 4-Methyl-2-oxopentanoate + CO2 + NADH + H+ (R10052, EC 1.1.1.85). Catalysed by 3-isopropylmalate dehydrogenase: THMA_0569.
* L-Aspartate <=> Oxaloacetate. L-Aspartate + 2-Oxoglutarate <=> Oxaloacetate + L-Glutamate (R00355, EC 2.6.1.1). Catalysed by aspartate aminotransferase: THMA_1280, THMA_1740.
* L-Glutamate => L-Glutamine. ATP + L-Glutamate + Ammonia <=> ADP + Orthophosphate + L-Glutamine (R00253, EC 6.3.1.2). Catalysed by glutamine synthetase: THMA_0966.
* L-Glutamine => L-Glutamate. 2 L-Glutamate + NADP+ <=> L-Glutamine + 2-Oxoglutarate + NADPH + H+ (R00114, EC 1.4.1.13). Catalysed by glutamate synthase (NADPH) small chain: THMA_1243, THMA_1681.
* L-Threonine <=> Glycine. L-Threonine <=> Glycine + Acetaldehyde (R00751, EC 4.1.2.48). Catalysed by threonine aldolase: THMA_1786.
* Glycine <=> L-Serine. 5,10-Methylenetetrahydrofolate + Glycine + H2O <=> Tetrahydrofolate + L-Serine (R00945, EC 2.1.2.1). Catalysed by glycine hydroxymethyltransferase: glyA (THMA_0736).
* L-Serine => Pyruvate. L-Serine <=> Pyruvate + Ammonia (R00220, EC 4.3.1.19). Catalysed by threonine dehydratase: THMA_0364.
* (S)-1-Pyrroline-5-carboxylate => L-Proline. L-Proline + NAD+ <=> (S)-1-Pyrroline-5-carboxylate + NADH + H+ (R01248, EC 1.5.1.2). Catalysed by pyrroline-5-carboxylate reductase: THMA_0592.
* O-Phospho-L-serine => L-Cysteine. O-Phospho-L-serine + Hydrogen sulfide <=> L-Cysteine + Orthophosphate (R07274, EC 2.5.1.47). Catalysed by cysteine synthase: THMA_0680.
* L-Histidinol => L-Histidine. L-Histidinol + 2 NAD+ + H2O <=> L-Histidine + 2 NADH + 2 H+ (R01158, EC 1.1.1.23). Catalysed by histidinol dehydrogenase: THMA_1063.
* L-Leucine <=> 4-Methyl-2-oxopentanoate. L-Leucine + 2-Oxoglutarate <=> 4-Methyl-2-oxopentanoate + L-Glutamate (R01090, EC 2.6.1.42). Catalysed by branched-chain amino acid aminotransferase: THMA_0852.

Modules complete in this genome:
* Valine/isoleucine biosynthesis, pyruvate => valine / 2-oxobutanoate => isoleucine (M00019)
* Cysteine biosynthesis, serine => cysteine (M00021)
* Tryptophan biosynthesis, chorismate => tryptophan (M00023)
* Histidine biosynthesis, PRPP => histidine (M00026)
* Ornithine biosynthesis, glutamate => ornithine (M00028)
* Glycolysis, core module involving three-carbon compounds (M00002)
* PRPP biosynthesis, ribose-5P => PRPP (M00005)
* Pentose phosphate pathway, non-oxidative phase, fructose-6P => ribose-5P (M00007)
* Proline biosynthesis, glutamate => proline (M00015)
* Threonine biosynthesis, aspartate => homoserine => threonine (M00018)
* Isoleucine biosynthesis, threonine => 2-oxobutanoate => isoleucine (M00570)
* Leucine biosynthesis, 2-oxoisovalerate => 2-oxoisocaproate (M00432)
* Arginine biosynthesis, ornithine => arginine (M00844)
